One subsystem of AGORA2 Lactobacillus paracasei subsp paracasei Lpp49, a genome-scale metabolic model of Lactobacillus paracasei subsp paracasei Lpp49, version 2.01: 19 reactions and 32 genes.
Reactions are grouped by the subsystem they have in other AGORA2 strains.

- 5 Methyltetrahydropteroyltri L glutamate + S-Adenosyl-L-homocysteine + H+ ⇌ S-Adenosyl-L-methionine + Tetrahydropteroyltri L glutamate in the cytoplasm. Methyltransferase (EC 2.1.1.-), encoded by LPP49_RS03175.
- 3 S-Adenosyl-L-methionine ⇌ 3 5-Methylthioadenosine + 4 H+ + Nicotianamine in the cytoplasm. S-adenosyl-L-methionine:S-adenosyl-L-methionine 3-amino-3-carboxypropyltransferase, encoded by WP_012807380.1 or LPP49_RS10880.
- S-Adenosyl-L-homocysteine + H2O ⇌ Adenosine + L-homocysteine in the cytoplasm. Adenosylhomocysteinase (EC 3.3.1.1), encoded by LPP49_RS07495.
- L-homocysteine + L-serine → L-cystathionine + H2O in the cytoplasm. Cystathionine Beta-Synthase (EC 4.2.1.22), encoded by 1256213.3.2864_8.peg or 1256213.3.641_5.peg.
- L-cystathionine + H2O → 2-Oxobutanoate + L-cysteine + Ammonium in the cytoplasm. Cystathionine G-Lyase (EC 4.4.1.1), encoded by LPP49_RS00410 or LPP49_RS03075.
- L-cysteine + H2O → Hydrogen sulfide + Ammonium + Pyruvate in the cytoplasm. Cysteine Desulfhydrase (EC 4.4.1.1), encoded by LPP49_RS03075 or LPP49_RS00410 or WP_003586331.1 or WP_012491110.1 or LPP49_RS12440.
- O-Acetyl-L-serine + Hydrogen sulfide → Acetate + L-cysteine + H+ in the cytoplasm. cysteine synthase (EC 2.5.1.47), encoded by 1256213.3.2864_8.peg or 1256213.3.641_5.peg.
- O-Acetyl-L-serine + Reduced thioredoxin + thiosulfate(2-) ⇌ Acetate + L-cysteine + H+ + Sulfite + Oxidized thioredoxin in the cytoplasm. cysteine synthase (Thiosulfate) (EC 2.5.1.47), encoded by WP_012807380.1 or LPP49_RS10880.
- L-Methionine Sulfoxide + Reduced thioredoxin ⇌ H2O + L-methionine + Oxidized thioredoxin in the cytoplasm. L-methionine-S-oxide reductase, reversible (EC 1.8.4.13, 1.8.4.14), encoded by LPP49_RS06250 or LPP49_RS01295.
- ATP + H2O + L-methionine → S-Adenosyl-L-methionine + phosphate + Diphosphate in the cytoplasm. Methionine Adenosyltransferase (EC 2.5.1.6), encoded by LPP49_RS12360.
- 5-Methyltetrahydrofolate + L-homocysteine ⇌ H+ + L-methionine + 5,6,7,8-Tetrahydrofolate in the cytoplasm. 5-MethyltetrahydrofolateL-homocysteine S-methyltransferase (EC 2.1.1.13), no gene assigned.
- L-cystathionine + H2O → L-homocysteine + Ammonium + Pyruvate in the cytoplasm. cystathionine b-lyase (EC 4.4.1.8), encoded by 1256213.3.313.peg.
- 5 Methyltetrahydropteroyltri L glutamate + L-homocysteine → L-methionine + Tetrahydropteroyltri L glutamate in the cytoplasm. 5 methyltetrahydropteroyltriglutamate homocysteine S methyltransferase (EC 2.1.1.14), encoded by 1256213.3.2274_18.peg.
- S-Adenosyl-L-homocysteine + H2O ⇌ Adenine + S-Ribosyl-L-homocysteine in the cytoplasm. S-adenosylhomocysteine nucleosidase reversible (EC 3.2.2.9), encoded by LPP49_RS04145 and LPP49_RS04145.
- S-Ribosyl-L-homocysteine → 4,5-dihydroxy-2,3-pentanedione + L-homocysteine in the cytoplasm. S-ribosylhomocysteine cleavage enzyme (EC 4.4.1.21), encoded by LPP49_RS10180 or WP_003563944.1.
- L-homoserine + Succinyl-CoA → CoA + O-Succinyl-L-homoserine in the cytoplasm. homoserine O-succinyltransferase (EC 2.3.1.46), encoded by 1256213.3.642.peg.
- 3-Mercaptolactate + NAD+ ⇌ H+ + 3-mercaptopyruvate + NADH in the cytoplasm. 3-Mercaptolactate:NAD+ Oxidoreductase (EC 1.1.1.27), encoded by LPP49_RS01735 or WP_003662706.1 or LPP49_RS05650 or WP_012491127.1 or LPP49_RS01930 or LPP49_RS04865.
- Acetyl-CoA + L-serine → O-Acetyl-L-serine + CoA in the cytoplasm. Serine acetyltransferase (EC 2.3.1.30), encoded by 1256213.3.1209_4.peg or 1256213.3.1419_4.peg or 1256213.3.2866_1.peg or 1256213.3.74_3.peg.
- L-serine → Ammonium + Pyruvate in the cytoplasm. L-Serine Ammonia-Lyase Ec:4.3.1.17, encoded by LPP49_RS01285 and LPP49_RS01280.

Subsystem: Methionine and cysteine metabolism